Pyruvate metabolism in [Ruminococcus] lactaris
Subsystem of Ruminococcus_lactaris (ChildrenGutMicrobialGEMs), a genome-scale metabolic model of [Ruminococcus] lactaris. It holds 9 reactions.

1. Acetyl-CoA:formate C-acetyltransferase (rxn00157), EC 2.3.1.54
   Acetyl-CoA + Formate <-> CoA + Pyruvate  (cyrosol)

2. Lactate ferricytochrome c 2 oxidoreductase (rxn00146), EC 1.1.2.4
   D-Lactate + 2 Cytochrome c3+ <-> 2 H+ + Pyruvate + 2 Cytochrome c2+  (cyrosol)

3. (S)-Lactate:ferricytochrome-c 2-oxidoreductase (rxn00145), EC 1.1.2.3
   L-Lactate + 2 Cytochrome c3+ <-> 2 H+ + Pyruvate + 2 Cytochrome c2+  (cyrosol)

4. (S)-Malate:NADP+ oxidoreductase(oxaloacetate-decarboxylating) (rxn00159), EC 1.1.1.38
   NAD + L-Malate <-> CO2 + NADH + Pyruvate  (cyrosol)

5. Lactate NAD oxidoreductase (rxn00500), EC 1.1.1.28
   NAD + D-Lactate <-> H+ + NADH + Pyruvate  (cyrosol)

6. ATP:pyruvate,orthophosphate phosphotransferase (rxn00151), EC 2.7.9.1
   H+ + ATP + Phosphate + Pyruvate <-> PPi + Phosphoenolpyruvate + AMP  (cyrosol)

7. S-(2-Hydroxyacyl)glutathione hydrolase (rxn01274), EC 3.1.2.6
   H2O + (R)-S-Lactoylglutathione -> H+ + GSH + D-Lactate  (cyrosol)

8. Acetyl phosphate phosphohydrolase (rxn00227), EC 3.6.1.7
   Acetylphosphate + H2O -> 2 H+ + Acetate + Phosphate  (cyrosol)

9. Oxaloacetate carboxy-lyase (rxn00162), EC 1.1.1.38
   H+ + Oxaloacetate -> CO2 + Pyruvate  (cyrosol)